Cardiolipin Biosynthesis CL(a-13:0/i-16:0/i-24:0/a-21:0) (SMP0046854, PW047760)

Organism: Homo sapiens
Category: Disease

Steps:
1. NADH + Dihydroxyacetone phosphate + Hydrogen Ion => NAD + Glycerol 3-phosphate; enzyme: Glycerol-3-phosphate dehydrogenase [NAD(+)], cytoplasmic (GPD1)
2. Anteisotridecanoyl-CoA + Glycerol 3-phosphate => Coenzyme A + LPA(a-13:0/0:0); enzyme: Glycerol-3-phosphate acyltransferase 1, mitochondrial (GPAM)
3. Isohexadecanoyl-CoA + LPA(a-13:0/0:0) => Coenzyme A + PA(a-13:0/i-16:0); enzyme: 1-acyl-sn-glycerol-3-phosphate acyltransferase epsilon (AGPAT5)
4. Cytidine triphosphate + PA(a-13:0/i-16:0) => CDP-DG(a-13:0/i-16:0) + Pyrophosphate; enzyme: Phosphatidate cytidylyltransferase 2 (CDS2); EC 2.7.7.41
5. CDP-DG(a-13:0/i-16:0) + Glycerol 3-phosphate => Cytidine monophosphate + PGP(a-13:0/i-16:0); enzyme: CDP-diacylglycerol--glycerol-3-phosphate 3-phosphatidyltransferase, mitochondrial (PGS1); EC 2.7.8.5
6. Water + PGP(a-13:0/i-16:0) => Phosphate + PG(a-13:0/i-16:0); enzyme: Phosphatidylglycerophosphatase and protein-tyrosine phosphatase 1 (PTPMT1)
7. CDP-DG(i-24:0/a-21:0) + PG(a-13:0/i-16:0) => Cytidine monophosphate + CL(a-13:0/i-16:0/i-24:0/a-21:0); enzyme: Cardiolipin synthase (CRLS1)

Linked pathways:
Glycolysis via Dihydroxyacetone phosphate

Proteins:
Phosphatidate cytidylyltransferase 2 (CDS2, O95674); Cardiolipin synthase (CRLS1, Q9UJA2); CDP-diacylglycerol--glycerol-3-phosphate 3-phosphatidyltransferase, mitochondrial (PGS1, Q32NB8); Glycerol-3-phosphate acyltransferase 1, mitochondrial (GPAM, Q9HCL2); Glycerol-3-phosphate dehydrogenase [NAD(+)], cytoplasmic (GPD1, P21695); Phosphatidylglycerophosphatase and protein-tyrosine phosphatase 1 (PTPMT1, Q8WUK0); 1-acyl-sn-glycerol-3-phosphate acyltransferase epsilon (AGPAT5, Q9NUQ2)

Metabolites:
Anteisotridecanoyl-CoA; CDP-DG(a-13:0/i-16:0); CDP-DG(i-24:0/a-21:0); CL(a-13:0/i-16:0/i-24:0/a-21:0); Coenzyme A; Cytidine monophosphate; Cytidine triphosphate; Dihydroxyacetone phosphate; Glycerol 3-phosphate; Hydrogen Ion; Isohexadecanoyl-CoA; LPA(a-13:0/0:0); NAD; NADH; PA(a-13:0/i-16:0); PG(a-13:0/i-16:0); PGP(a-13:0/i-16:0); Phosphate; Pyrophosphate; Water

Summary:
Cardiolipin (CL) is an important component of the inner mitochondrial membrane where it constitutes about 20% of the total lipid composition. It is essential for the optimal function of numerous enzymes that are involved in mitochondrial energy metabolism. (Wikipedia) Cardiolipin biosynthesis occurs mainly in the mitochondria, but there also exists an alternative synthesis route for CDP-diacylglycerol that takes place in the endoplasmic reticulum. This second route may supplement this pathway. All membrane-localized enzymes are coloured dark green in the image. First, dihydroxyacetone phosphate (or glycerone phosphate) from glycolysis is used by the cytosolic enzyme glycerol-3-phosphate dehydrogenase [NAD(+)] to synthesize sn-glycerol 3-phosphate. Second, the mitochondrial outer membrane enzyme glycerol-3-phosphate acyltransferase esterifies an acyl-group to the sn-1 position of sn-glycerol 3-phosphate to form 1-acyl-sn-glycerol 3-phosphate (lysophosphatidic acid or LPA). Third, the enzyme 1-acyl-sn-glycerol-3-phosphate acyltransferase converts LPA into phosphatidic acid (PA or 1,2-diacyl-sn-glycerol 3-phosphate) by esterifying an acyl-group to the sn-2 position of the glycerol backbone. PA is then transferred to the inner mitochondrial membrane to continue cardiolipin synthesis. Fourth, magnesium-dependent phosphatidate cytidylyltransferase catalyzes the conversion of PA into CDP-diacylglycerol. Fifth, CDP-diacylglycerol--glycerol-3-phosphate 3-phosphatidyltransferase synthesizes phosphatidylglycerophosphate (PGP). Sixth, phosphatidylglycerophosphatase and protein-tyrosine phosphatase dephosphorylates PGP to form phosphatidylglycerol (PG). Last, cardiolipin synthase catalyzes the synthesis of cardiolipin by transferring a phosphatidyl group from a second CDP-diacylglycerol to PG. It requires a divalent metal cation cofactor. Newly synthesized cardiolipins undergo remodeling, a process carried out by the enzyme tafazzin. A mutated tafazzin gene disrupts this post-synthetic remodeling and causes Barth syndrome (BTHS), an X-linked human disease (PMID: 16973164). BTHS patients seem to lack acyl specificity and consequently, many potential cardiolipin species can exist (PMID: 16226238).

References:
PMID 16678169, PMID 21173190, PMID 22409430, PMID 18238778, PMID 16460752, PMID 24549054, PMID 7772607, PMID 14702039, PMID 17974005